2702.424 (emmamglass/bacterialvaginosis_interactions): Glutathione metabolism
Organism: Gardnerella vaginalis
6 reactions and 3 genes.
The model file names no subsystems; reactions are grouped by the subsystem or pathway that their identifiers have in BiGG, VMH, KEGG or MetaCyc, so a group may be only a fragment of its pathway.
Identifiers like dat:HRM2_06250 are KEGG genes, often of other species, which seem to stand in for this genome's matching genes.

- Cadaverine + S-Adenosylmethioninamine <=> Aminopropylcadaverine + H+ + 5-Methylthioadenosine in the cytosol. S-adenosylmethioninamine:cadaverine 3-aminopropyltransferase (EC 2.5.1.16), encoded by dat:HRM2_06250.
- R-S-Glutathione + H2O <=> R-S-Cysteinylglycine + L-Glutamate in the cytosol. (5-Glutamyl)-peptide:amino-acid 5-glutamyltransferase (EC 2.3.2.2), encoded by hpaz:K756_11830.
- H2O + GSH <=> L-Glutamate + Cys-Gly in the cytosol. Glutathione Gamma-Glutamylaminopeptidase (EC 2.3.2.2, 3.4.19.13), encoded by hpaz:K756_11830.
- Cys-Gly + H2O <=> L-Cysteine + Glycine in the cytosol. L-cysteinylglycine dipeptidase (EC 3.4.11.1, 3.4.11.2, 3.4.11.23), encoded by gva:HMPREF0424_1149.
- R-S-Cysteinylglycine + H2O <=> R-S-Alanine + Glycine in the cytosol. Cytosol Aminopeptidase (EC 3.4.11.1, 3.4.11.2, 3.4.11.23), encoded by gva:HMPREF0424_1149.
- L-Amino acid + GSH <=> (5-L-Glutamyl)-L-amino acid + Cys-Gly in the cytosol. Glutathione:L-Amino-Acid 5-Glutamyltransferase (EC 2.3.2.2), encoded by hpaz:K756_11830.